pyruvate fermentation to isobutanol (engineered) in an organism or community that the file does not name
Subsystem of output_orthofinder_from_sf301 (PaulineGHG/aucomana), a genome-scale metabolic model of an organism or community that the file does not name. It holds 3 reactions and 8 genes.

- H+ + 2 pyruvate → (S)-2-acetolactate + CO2 in the cytosol. acetolactate synthase I, valine, encoded by (c0096) or (c4596) or (c4690) or (c4595) or (c0095) or (c4691).
- (S)-2-acetolactate + NADPH + H+ → (2R)-2,3-dihydroxy-3-methylbutanoate + NADP+ in the cytosol. ketol-acid reductoisomerase, encoded by c4696.
- (2R)-2,3-dihydroxy-3-methylbutanoate → H2O + 3-methyl-2-oxobutanoate in the cytosol. dihydroxyacid dehydratase, encoded by c4693.